Pseudomonas_SEED_model (SystemsBioinformatics/pub-data): Citrate cycle (TCA cycle)
Organism: Pseudomonas putida KT2440
11 reactions and 15 genes.
The model file names no subsystems; reactions are grouped by the subsystem or pathway that their identifiers have in BiGG, VMH, KEGG or MetaCyc, so a group may be only a fragment of its pathway.

1. S malate NAD plus oxidoreductase, EC 1.1.1.299, 1.1.1.37
   L-Malate + NAD <=> H+ + Oxaloacetate + NADH  (cytosol_0)
   Genes: (PP_2835 or PP_0654) or (PP_0654 or PP_2835)
   Note: PROTEIN_ASSOCIATION:((PP_2835 or PP_0654) or (PP_0654 or PP_2835))

2. acetyl CoA oxaloacetate C acetyltransferase thioester hydrolysing, EC 2.3.3.1, 2.3.3.16, 2.3.3.3
   Acetyl-CoA + H2O + Oxaloacetate => H+ + CoA + Citrate  (cytosol_0)
   Genes: PP_4194 or PP_1025
   Note: PROTEIN_ASSOCIATION:(PP_4194 or PP_1025)

3. citrate hydro lyase cis aconitate forming, EC 4.2.1.3, 4.2.1.4
   Citrate <=> H2O + cis-Aconitate  (cytosol_0)
   Genes: PP_2339 or (PP_2112 and PP_2339)
   Note: PROTEIN_ASSOCIATION:(PP_2339 or (PP_2112 and PP_2339))

4. isocitrate hydro lyase cis aconitate forming, EC 4.2.1.3
   Isocitrate <=> H2O + cis-Aconitate  (cytosol_0)
   Genes: PP_2339 or (PP_2339 and PP_2112)
   Note: PROTEIN_ASSOCIATION:(PP_2339 or (PP_2339 and PP_2112))

5. Succinate CoA ligase ADP forming, EC 6.2.1.5
   ATP + CoA + Succinate <=> ADP + Phosphate + Succinyl-CoA  (cytosol_0)
   Genes: PP_4186 and PP_4185
   Note: PROTEIN_ASSOCIATION:(PP_4186 and PP_4185)

6. succinyl CoA enzyme N6 dihydrolipoyllysine S succinyltransferase, EC 2.3.1.61
   Dihydrolipoamide + Succinyl-CoA <=> CoA + S-Succinyldihydrolipoamide  (cytosol_0)
   Genes: PP_4188
   Note: PROTEIN_ASSOCIATION:PP_4188

7. R03316, EC 1.2.4.2
   Lipoamide + 3-Carboxy-1-hydroxypropyl-ThPP <=> TPP + S-Succinyldihydrolipoamide  (cytosol_0)
   Genes: PP_4189
   Note: PROTEIN_ASSOCIATION:PP_4189

8. R00621, EC 1.2.4.2
   H+ + TPP + 2-Oxoglutarate => CO2 + 3-Carboxy-1-hydroxypropyl-ThPP  (cytosol_0)
   Genes: PP_4189
   Note: PROTEIN_ASSOCIATION:PP_4189

9. S malate hydro lyase fumarate forming, EC 4.2.1.2
   L-Malate <=> Fumarate + H2O  (cytosol_0)
   Genes: PP_0897 or (PP_0944 or PP_1755)
   Note: PROTEIN_ASSOCIATION:(PP_0897 or (PP_0944 or PP_1755))

10. Isocitrate NADP plus oxidoreductase, EC 1.1.1.42
   NADP + Isocitrate <=> H+ + NADPH + Oxalosuccinate  (cytosol_0)
   Genes: PP_4012 or PP_4011
   Note: PROTEIN_ASSOCIATION:(PP_4012 or PP_4011)

11. oxalosuccinate carboxy lyase 2 oxoglutarate forming, EC 1.1.1.42, 4.1.1.-
   H+ + Oxalosuccinate => CO2 + 2-Oxoglutarate  (cytosol_0)
   Genes: PP_4011 or PP_4012
   Note: PROTEIN_ASSOCIATION:(PP_4011 or PP_4012)